BF_BR_Cellulose (itsamit/BovineGut): Fatty acid biosynthesis
Organism: an organism or community that the file does not name
78 reactions and 17 genes.
The model file names no subsystems; reactions are grouped by the subsystem or pathway that their identifiers have in BiGG, VMH, KEGG or MetaCyc, so a group may be only a fragment of its pathway.

- R-3-hydroxypalmitoyl-acyl-carrierprotein- + NADP ⇌ 3-oxohexadecanoyl-acp + NADPH in the c0br. (3R)-3-Hydroxypalmitoyl-[acyl-carrier-protein]:NADP+ oxidoreductase (EC 1.1.1.100, 2.3.1.85, 2.3.1.86), encoded by fig|6666666.1104739.peg.1248.
- D-3-Hydroxydodecanoyl-[acp] + NADP ⇌ 3-oxododecanoyl-acp + NADPH in the c0br. (3R)-3-Hydroxydodecanoyl-[acyl-carrier-protein]:NADP+ oxidoreductase (EC 1.1.1.100, 2.3.1.85, 2.3.1.86), encoded by fig|6666666.1104739.peg.1248.
- (R)-3-Hydroxydecanoyl-[acyl-carrier protein] + NADP ⇌ 3-oxodecanoyl-acp + NADPH + H+ in the c0br. (3R)-3-Hydroxydecanoyl-[acyl-carrier-protein]:NADP+ oxidoreductase (EC 1.1.1.100, 2.3.1.85, 2.3.1.86), encoded by fig|6666666.1104739.peg.1248.
- D-3-Hydroxyhexanoyl-[acp] + NADP ⇌ 3-Oxohexanoyl-[acp] + NADPH in the c0br. (3R)-3-Hydroxyhexanoyl-[acyl-carrier-protein]:NADP+ oxidoreductase (EC 1.1.1.100, 2.3.1.85, 2.3.1.86), encoded by fig|6666666.1104739.peg.1248.
- (R)-3-Hydroxybutanoyl-[acyl-carrier protein] + NADP ⇌ Acetoacetyl-ACP + NADPH in the c0br. (3R)-3-Hydroxybutanoyl-[acyl-carrier protein]:NADP+ oxidoreductase (EC 1.1.1.100, 2.3.1.85, 2.3.1.86), encoded by fig|6666666.1104739.peg.1248.
- Acetoacetyl-ACP + CoA + CO2 ⇌ Acetyl-CoA + Malonyl-acyl-carrierprotein- in the c0br. FabH (EC 2.3.1.180), encoded by unknown gene.
- Acetyl-CoA + ACP ⇌ Acetyl-ACP + CoA in the c0br. acetyl-CoA:[acyl-carrier-protein] S-acetyltransferase (EC 2.3.1.179, 2.3.1.180, 2.3.1.38), no gene assigned.
- Malonyl-acyl-carrierprotein- + Acetyl-ACP → CO2 + Acetoacetyl-ACP + ACP in the c0br. Acyl-[acyl-carrier-protein]:malonyl-[acyl-carrier-protein] C-acyltransferase (decarboxylating) (EC 2.3.1.179, 2.3.1.180, 2.3.1.41), no gene assigned.
- H2O + Stearoyl-[acyl-carrier protein] ⇌ H+ + ocdca + ACP in the c0br. rxn11700 (EC 3.1.2.14), no gene assigned.
- H+ + Malonyl-CoA + ACP ⇌ CoA + Malonyl-acyl-carrierprotein- in the c0br. Malonyl-CoA:[acyl-carrier-protein] S-malonyltransferase (EC 2.3.1.39, 2.3.1.85, 2.3.1.86), no gene assigned.
- Malonyl-acyl-carrierprotein- + Dodecanoyl-ACP → ACP + CO2 + 3-oxotetradecanoyl-acp in the c0br. dodecanoyl acyl carrier protein malonyl acyl carrier protein C acyltransferase decarboxylating (EC 2.3.1.179, 2.3.1.180, 2.3.1.41), encoded by unknown gene.
- HMA + NADP ⇌ 3-oxotetradecanoyl-acp + NADPH in the c0br. 3R 3 Hydroxytetradecanoyl acyl carrier protein NADP plus oxidoreductase (EC 1.1.1.100, 2.3.1.85, 2.3.1.86), encoded by fig|6666666.1104739.peg.1248.
- Butyryl-ACP + Malonyl-acyl-carrierprotein- → CO2 + 3-Oxohexanoyl-[acp] + ACP in the c0br. butyryl-[acyl-carrier protein]:malonyl-[acyl-carrier-protein] C-acyltransferase (decarboxylating) (EC 2.3.1.179, 2.3.1.180, 2.3.1.41), no gene assigned.
- H+ + Hexanoyl-ACP + Malonyl-acyl-carrierprotein- → CO2 + 3-oxooctanoyl-acp + ACP in the c0br. hexanoyl-[acyl-carrier protein]:malonyl-[acyl-carrier-protein] C-acyltransferase (decarboxylating) (EC 2.3.1.179, 2.3.1.180, 2.3.1.41), no gene assigned.
- (R)-3-Hydroxyoctanoyl-[acyl-carrier protein] + NADP ⇌ 3-oxooctanoyl-acp + NADPH + H+ in the c0br. (3R)-3-Hydroxyoctanoyl-[acyl-carrier-protein]:NADP+ oxidoreductase (EC 1.1.1.100, 2.3.1.85, 2.3.1.86), encoded by fig|6666666.1104739.peg.1248.
- Octanoyl-ACP + Malonyl-acyl-carrierprotein- → CO2 + 3-oxodecanoyl-acp + ACP in the c0br. Octanoyl-[acyl-carrier protein]:malonyl-[acyl-carrier-protein] C-acyltransferase (decarboxylating) (EC 2.3.1.179, 2.3.1.180, 2.3.1.41), no gene assigned.
- Decanoyl-ACP + Malonyl-acyl-carrierprotein- → CO2 + 3-oxododecanoyl-acp + ACP in the c0br. Decanoyl-[acyl-carrier protein]:malonyl-[acyl-carrier-protein] C-acyltransferase (decarboxylating) (EC 2.3.1.179, 2.3.1.180, 2.3.1.41), no gene assigned.
- Myristoyl-ACP + Malonyl-acyl-carrierprotein- → CO2 + 3-oxohexadecanoyl-acp + ACP in the c0br. Tetradecanoyl-[acyl-carrier protein]:malonyl-[acyl-carrier-protein] C-acyltransferase (decarboxylating) (EC 2.3.1.179, 2.3.1.180, 2.3.1.41), no gene assigned.
- H+ + hexadecanoyl-acp + Malonyl-acyl-carrierprotein- → 3-Oxostearoyl-[acp] + CO2 + ACP in the c0br. 3oxoacyl-acp synthase (c18:0) (EC 2.3.1.-, 2.3.1.179, 2.3.1.41), no gene assigned.
- NADPH + H+ + 3-Oxostearoyl-[acp] ⇌ 3-Hydroxystearoyl-[acp] + NADP in the c0br. 3oxoacyl-acp reductase (c18:0) (EC 1.1.1.100), no gene assigned.
- 3-Hydroxystearoyl-[acp] ⇌ (2E)-Octadecenoyl-[acp] + H2O in the c0br. 3hydroxyacyl-acp dehydratase (c18:0) (EC 4.2.1.-), no gene assigned.
- NADH + H+ + (2E)-Octadecenoyl-[acp] → Stearoyl-[acyl-carrier protein] + NAD in the c0br. rxn07579 (EC 1.3.1.-, 1.3.1.9), no gene assigned.
- ATP + Acetyl-CoA + H2CO3 ⇌ ADP + Phosphate + H+ + Malonyl-CoA in the c0br. Acetyl-CoA:carbon-dioxide ligase (ADP-forming) (EC 6.4.1.2), no gene assigned.
- ATP + CoA + Palmitate → PPi + AMP + H+ + Palmitoyl-CoA in the c0br. Palmitate:CoA ligase (AMP-forming) (EC 6.2.1.3), encoded by fig|6666666.1104739.peg.196 or fig|6666666.1104739.peg.255 or fig|6666666.1104739.peg.1430 or fig|6666666.1104739.peg.88 or fig|6666666.1104739.peg.260.
- (R)-3-Hydroxybutanoyl-[acyl-carrier protein] ⇌ But-2-enoyl-[acyl-carrier protein] + H2O in the c0br. (3R)-3-Hydroxybutanoyl-[acyl-carrier-protein] hydro-lyase (EC 4.2.1.58), no gene assigned.
- NADPH + 2 H+ + But-2-enoyl-[acyl-carrier protein] → Butyryl-ACP + NADP in the c0br. Butyryl-[acyl-carrier protein]:malonyl-CoA C-acyltransferase(decarboxylating, oxoacyl- and enoyl-reducing and thioester-hydrolysing) (EC 1.3.1.10), no gene assigned.
- D-3-Hydroxyhexanoyl-[acp] ⇌ (2E)-Hexenoyl-[acp] + H2O in the c0br. (3R)-3-Hydroxybutanoyl-[acyl-carrier-protein] hydro-lyase (EC 2.3.1.85, 2.3.1.86, 4.2.1.58), no gene assigned.
- NADPH + H+ + (2E)-Hexenoyl-[acp] → Hexanoyl-ACP + NADP in the c0br. Hexanoyl-[acyl-carrier protein]:oxoacyl- and enoyl-reducing and thioester-hydrolysing) (EC 1.3.1.10, 1.3.1.39, 2.3.1.85), no gene assigned.
- (R)-3-Hydroxyoctanoyl-[acyl-carrier protein] ⇌ (2E)-Octenoyl-[acp] + H2O in the c0br. (3R)-3-Hydroxybutanoyl-[acyl-carrier-protein] hydro-lyase (EC 2.3.1.85, 2.3.1.86, 4.2.1.58), no gene assigned.
- NADPH + H+ + (2E)-Octenoyl-[acp] → Octanoyl-ACP + NADP in the c0br. Octanoyl-[acyl-carrier protein]:malonyl-CoA C-acyltransferase(decarboxylating, oxoacyl- and enoyl-reducing and thioester-hydrolysing) (EC 1.3.1.10, 1.3.1.39, 2.3.1.85), no gene assigned.
- (R)-3-Hydroxydecanoyl-[acyl-carrier protein] ⇌ (2E)-Decenoyl-[acp] + H2O + H+ in the c0br. (3R)-3-Hydroxybutanoyl-[acyl-carrier-protein] hydro-lyase (EC 2.3.1.85, 2.3.1.86, 4.2.1.58), no gene assigned.
- NADPH + 2 H+ + (2E)-Decenoyl-[acp] → Decanoyl-ACP + NADP in the c0br. Decanoyl-[acyl-carrier protein]:malonyl-CoA C-acyltransferase(decarboxylating, oxoacyl- and enoyl-reducing and thioester-hydrolysing) (EC 1.3.1.10, 2.3.1.85), no gene assigned.
- D-3-Hydroxydodecanoyl-[acp] ⇌ (2E)-Dodecenoyl-[acp] + H2O in the c0br. (3R)-3-Hydroxybutanoyl-[acyl-carrier-protein] hydro-lyase (EC 2.3.1.85, 2.3.1.86, 4.2.1.58), no gene assigned.
- NADPH + 2 H+ + (2E)-Dodecenoyl-[acp] → NADP + Dodecanoyl-ACP in the c0br. Dodecanoyl-[acyl-carrier protein]: malonyl-CoA C-acyltransferase(decarboxylating, oxoacyl- and enoyl-reducing and thioester-hydrolysing) (EC 1.3.1.10, 1.3.1.39, 2.3.1.85), no gene assigned.
- HMA ⇌ (2E)-Tetradecenoyl-[acp] + H2O in the c0br. (3R)-3-Hydroxypalmitoyl-[acyl-carrier-protein] hydro-lyase (EC 2.3.1.85, 2.3.1.86, 4.2.1.59), no gene assigned.
- NADPH + 2 H+ + (2E)-Tetradecenoyl-[acp] → NADP + Myristoyl-ACP in the c0br. Tetradecanoyl-[acyl-carrier protein]:malonyl-CoA C-acyltransferase(decarboxylating, oxoacyl- and enoyl-reducing and thioester-hydrolysing) (EC 1.3.1.10, 2.3.1.85), no gene assigned.
- H2O + Myristoyl-ACP → H+ + Myristic acid + ACP in the c0br. fatty-acyl-ACP hydrolase (EC 3.1.2.14), no gene assigned.
- 2 H+ + R-3-hydroxypalmitoyl-acyl-carrierprotein- ⇌ (2E)-Hexadecenoyl-[acp] + H2O in the c0br. (3R)-3-Hydroxypalmitoyl-[acyl-carrier-protein] hydro-lyase (EC 2.3.1.85, 2.3.1.86, 4.2.1.61), no gene assigned.
- NADPH + H+ + (2E)-Hexadecenoyl-[acp] → hexadecanoyl-acp + NADP in the c0br. Hexadecanoyl-[acyl-carrier protein:malonyl-CoA C-acyltransferase(decarboxylating, oxoacyl- and enoyl-reducing and thioester-hydrolysing) (EC 1.3.1.10, 2.3.1.85), no gene assigned.
- ATP + CoA + Palmitate → PPi + AMP + H+ + Palmitoyl-CoA in the c0bf. Palmitate:CoA ligase (AMP-forming) (EC 6.2.1.3), encoded by fig|6666666.1032887.peg.946 or fig|6666666.1032887.peg.417 or fig|6666666.1032887.peg.2932 or fig|6666666.1032887.peg.2685 or fig|6666666.1032887.peg.2211 or fig|6666666.1032887.peg.1864 or fig|6666666.1032887.peg.3897.
- hexadecanoyl-acp + CoA + H+ ⇌ Palmitoyl-CoA + ACP in the c0bf. Acyl carrier protein acetyltransferase, encoded by fig|6666666.1032887.peg.3208.
- H+ + Malonyl-CoA + ACP ⇌ CoA + Malonyl-acyl-carrierprotein- in the c0bf. Malonyl CoA acyl carrier protein S malonyltransferase (EC 2.3.1.39, 2.3.1.85, 2.3.1.86), encoded by fig|6666666.1032887.peg.3208.
- Butyryl-ACP + Malonyl-acyl-carrierprotein- → 3-Oxohexanoyl-[acp] + CO2 + ACP in the c0bf. butyryl acyl carrier protein malonyl acyl carrier protein C acyltransferase decarboxylating (EC 2.3.1.179, 2.3.1.180, 2.3.1.41), encoded by (fig|6666666.1032887.peg.3210) and (fig|6666666.1032887.peg.3206).
- NADP + D-3-Hydroxyhexanoyl-[acp] ⇌ NADPH + 3-Oxohexanoyl-[acp] in the c0bf. (3R)-3-Hydroxyhexanoyl-[acyl-carrier-protein]:NADP+ oxidoreductase (EC 1.1.1.100, 2.3.1.85, 2.3.1.86), no gene assigned.
- Acetyl-CoA + ACP ⇌ CoA + Acetyl-ACP in the c0bf. acetyl-CoA:[acyl-carrier-protein] S-acetyltransferase (EC 2.3.1.179, 2.3.1.180, 2.3.1.38), encoded by (fig|6666666.1032887.peg.3206) and (fig|6666666.1032887.peg.3210).
- Acetyl-ACP + Malonyl-acyl-carrierprotein- → Acetoacetyl-ACP + CO2 + ACP in the c0bf. Acyl acyl carrier protein malonyl acyl carrier protein C acyltransferase decarboxylating (EC 2.3.1.179, 2.3.1.180, 2.3.1.41), encoded by (fig|6666666.1032887.peg.3210) and (fig|6666666.1032887.peg.3206).
- NADP + (R)-3-Hydroxybutanoyl-[acyl-carrier protein] ⇌ NADPH + Acetoacetyl-ACP in the c0bf. (3R)-3-Hydroxybutanoyl-[acyl-carrier protein]:NADP+ oxidoreductase (EC 1.1.1.100, 2.3.1.85, 2.3.1.86), no gene assigned.
- Stearoyl-[acyl-carrier protein] + H2O ⇌ H+ + ocdca + ACP in the c0bf. rxn11700 (EC 3.1.2.14), no gene assigned.
- Hexanoyl-ACP + H+ + Malonyl-acyl-carrierprotein- → 3-oxooctanoyl-acp + CO2 + ACP in the c0bf. hexanoyl acyl carrier protein malonyl acyl carrier protein C acyltransferase decarboxylating (EC 2.3.1.179, 2.3.1.180, 2.3.1.41), encoded by (fig|6666666.1032887.peg.3206) and (fig|6666666.1032887.peg.3210).
- NADP + (R)-3-Hydroxyoctanoyl-[acyl-carrier protein] ⇌ NADPH + H+ + 3-oxooctanoyl-acp in the c0bf. (3R)-3-Hydroxyoctanoyl-[acyl-carrier-protein]:NADP+ oxidoreductase (EC 1.1.1.100, 2.3.1.85, 2.3.1.86), no gene assigned.
- Decanoyl-ACP + Malonyl-acyl-carrierprotein- → 3-oxododecanoyl-acp + CO2 + ACP in the c0bf. Decanoyl acyl carrier protein malonyl acyl carrier protein C acyltransferase decarboxylating (EC 2.3.1.179, 2.3.1.180, 2.3.1.41), encoded by (fig|6666666.1032887.peg.3206) and (fig|6666666.1032887.peg.3210).
- NADP + D-3-Hydroxydodecanoyl-[acp] ⇌ NADPH + 3-oxododecanoyl-acp in the c0bf. (3R)-3-Hydroxydodecanoyl-[acyl-carrier-protein]:NADP+ oxidoreductase (EC 1.1.1.100, 2.3.1.85, 2.3.1.86), no gene assigned.
- Dodecanoyl-ACP + Malonyl-acyl-carrierprotein- → 3-oxotetradecanoyl-acp + CO2 + ACP in the c0bf. dodecanoyl acyl carrier protein malonyl acyl carrier protein C acyltransferase decarboxylating (EC 2.3.1.179, 2.3.1.180, 2.3.1.41), encoded by (fig|6666666.1032887.peg.3206) and (fig|6666666.1032887.peg.3210).
- NADP + HMA ⇌ NADPH + 3-oxotetradecanoyl-acp in the c0bf. (3R)-3-Hydroxytetradecanoyl-[acyl-carrier-protein]:NADP+ oxidoreductase (EC 1.1.1.100, 2.3.1.85, 2.3.1.86), no gene assigned.
- Myristoyl-ACP + Malonyl-acyl-carrierprotein- → 3-oxohexadecanoyl-acp + CO2 + ACP in the c0bf. Tetradecanoyl acyl carrier protein malonyl acyl carrier protein C acyltransferase decarboxylating (EC 2.3.1.179, 2.3.1.180, 2.3.1.41), encoded by (fig|6666666.1032887.peg.3206) and (fig|6666666.1032887.peg.3210).
- NADP + 2 H+ + R-3-hydroxypalmitoyl-acyl-carrierprotein- ⇌ NADPH + 3-oxohexadecanoyl-acp in the c0bf. (3R)-3-Hydroxypalmitoyl-[acyl-carrier-protein]:NADP+ oxidoreductase (EC 1.1.1.100, 2.3.1.85, 2.3.1.86), no gene assigned.
- Octanoyl-ACP + Malonyl-acyl-carrierprotein- → 3-oxodecanoyl-acp + CO2 + ACP in the c0bf. Octanoyl acyl carrier protein malonyl acyl carrier protein C acyltransferase decarboxylating (EC 2.3.1.179, 2.3.1.180, 2.3.1.41), encoded by (fig|6666666.1032887.peg.3210) and (fig|6666666.1032887.peg.3206).
- NADPH + H+ + 3-oxodecanoyl-acp → NADP + (R)-3-Hydroxydecanoyl-[acyl-carrier protein] in the c0bf. (3R)-3-Hydroxydecanoyl-[acyl-carrier-protein]:NADP+ oxidoreductase (EC 1.1.1.100, 2.3.1.85, 2.3.1.86), no gene assigned.
- (R)-3-Hydroxydecanoyl-[acyl-carrier protein] ⇌ H2O + H+ + (2E)-Decenoyl-[acp] in the c0bf. (3R)-3-Hydroxybutanoyl-[acyl-carrier-protein] hydro-lyase (EC 2.3.1.85, 2.3.1.86, 4.2.1.58), no gene assigned.
- (2E)-Decenoyl-[acp] + NADH + 2 H+ → NAD + Decanoyl-ACP in the c0bf. Decanoyl-[acyl-carrier protein]:malonyl-CoA C-acyltransferase(decarboxylating, oxoacyl- and enoyl-reducing) (EC 1.3.1.9, 2.3.1.86), no gene assigned.
- H+ + hexadecanoyl-acp + Malonyl-acyl-carrierprotein- → CO2 + ACP + 3-Oxostearoyl-[acp] in the c0bf. 3oxoacyl-acp synthase (c18:0) (EC 2.3.1.-, 2.3.1.179, 2.3.1.41), no gene assigned.
- 3-Oxostearoyl-[acp] + NADPH + H+ ⇌ NADP + 3-Hydroxystearoyl-[acp] in the c0bf. 3oxoacyl-acp reductase (c18:0) (EC 1.1.1.100), no gene assigned.
- 3-Hydroxystearoyl-[acp] ⇌ H2O + (2E)-Octadecenoyl-[acp] in the c0bf. 3hydroxyacyl-acp dehydratase (c18:0) (EC 4.2.1.-), no gene assigned.
- (2E)-Octadecenoyl-[acp] + NADH + H+ → NAD + Stearoyl-[acyl-carrier protein] in the c0bf. rxn07579 (EC 1.3.1.-, 1.3.1.9), no gene assigned.
- Acetyl-CoA + Malonyl-acyl-carrierprotein- → CoA + CO2 + Acetoacetyl-ACP in the c0bf. FabH (EC 2.3.1.180), no gene assigned.
- ATP + Acetyl-CoA + H2CO3 ⇌ ADP + Phosphate + H+ + Malonyl-CoA in the c0bf. Acetyl-CoA:carbon-dioxide ligase (ADP-forming) (EC 6.4.1.2), encoded by fig|6666666.1032887.peg.2332.
- R-3-hydroxypalmitoyl-acyl-carrierprotein- + 2 H+ ⇌ H2O + (2E)-Hexadecenoyl-[acp] in the c0bf. (3R)-3-Hydroxypalmitoyl-[acyl-carrier-protein] hydro-lyase (EC 2.3.1.85, 2.3.1.86, 4.2.1.61), no gene assigned.
- (2E)-Hexadecenoyl-[acp] + NADH + H+ → NAD + hexadecanoyl-acp in the c0bf. Hexadecanoyl-[acyl-carrier protein]:malonyl-CoA C-acyltransferase(decarboxylating, oxoacyl- and enoyl-reducing) (EC 1.3.1.9, 2.3.1.86), no gene assigned.
- HMA ⇌ H2O + (2E)-Tetradecenoyl-[acp] in the c0bf. (3R)-3-Hydroxypalmitoyl-[acyl-carrier-protein] hydro-lyase (EC 2.3.1.85, 2.3.1.86, 4.2.1.59), no gene assigned.
- (2E)-Tetradecenoyl-[acp] + NADH + 2 H+ → NAD + Myristoyl-ACP in the c0bf. Tetradecanoyl-[acyl-carrier protein]:malonyl-CoA C-acyltransferase(decarboxylating, oxoacyl- and enoyl-reducing) (EC 1.3.1.9, 2.3.1.86), no gene assigned.
- D-3-Hydroxydodecanoyl-[acp] ⇌ H2O + (2E)-Dodecenoyl-[acp] in the c0bf. (3R)-3-Hydroxybutanoyl-[acyl-carrier-protein] hydro-lyase (EC 2.3.1.85, 2.3.1.86, 4.2.1.58), no gene assigned.
- (2E)-Dodecenoyl-[acp] + NADH + 2 H+ → NAD + Dodecanoyl-ACP in the c0bf. Dodecanoyl-[acyl-carrier protein]:malonyl-CoA C-acyltransferase(decarboxylating, oxoacyl- and enoyl-reducing) (EC 1.3.1.9, 2.3.1.86), no gene assigned.
- (R)-3-Hydroxyoctanoyl-[acyl-carrier protein] ⇌ H2O + (2E)-Octenoyl-[acp] in the c0bf. (3R)-3-Hydroxybutanoyl-[acyl-carrier-protein] hydro-lyase (EC 2.3.1.85, 2.3.1.86, 4.2.1.58), no gene assigned.
- (2E)-Octenoyl-[acp] + NADH + H+ → NAD + Octanoyl-ACP in the c0bf. Octanoyl-[acyl-carrier protein]:malonyl-CoA C-acyltransferase(decarboxylating, oxoacyl- and enoyl-reducing) (EC 1.3.1.9, 2.3.1.86), no gene assigned.
- D-3-Hydroxyhexanoyl-[acp] ⇌ H2O + (2E)-Hexenoyl-[acp] in the c0bf. (3R)-3-Hydroxybutanoyl-[acyl-carrier-protein] hydro-lyase (EC 2.3.1.85, 2.3.1.86, 4.2.1.58), no gene assigned.
- (2E)-Hexenoyl-[acp] + NADH + H+ → NAD + Hexanoyl-ACP in the c0bf. Hexanoyl-[acyl-carrier protein]:malonyl-CoA C-acyltransferase(decarboxylating, oxoacyl- and enoyl-reducing) (EC 1.3.1.9, 2.3.1.86), no gene assigned.
- (R)-3-Hydroxybutanoyl-[acyl-carrier protein] ⇌ H2O + But-2-enoyl-[acyl-carrier protein] in the c0bf. (3R)-3-Hydroxybutanoyl-[acyl-carrier-protein] hydro-lyase (EC 4.2.1.58), no gene assigned.
- But-2-enoyl-[acyl-carrier protein] + NADH + 2 H+ → NAD + Butyryl-ACP in the c0bf. Butyryl-[acyl-carrier protein]:malonyl-CoA C-acyltransferase(decarboxylating, oxoacyl- and enoyl-reducing) (EC 1.3.1.9, 2.3.1.86), no gene assigned.